phycoerythrobilin biosynthesis I in Ectocarpus
Subsystem of 16bestgem Ectocarpus sp7, a genome-scale metabolic model of Ectocarpus. It holds 3 reactions and 5 genes.

- protoheme + 3 dioxygen + 6 a reduced ferredoxin [iron-sulfur] cluster + 8 H+ -> (Z,Z)-biliverdin-IX α + Fe2+ + carbon monoxide + 6 an oxidized ferredoxin [iron-sulfur] cluster + 3 H2O in the cytosol. RXN-17523, encoded by Ec_04_005790_1.
- (Z,Z)-biliverdin-IX α + 2 a reduced ferredoxin [iron-sulfur] cluster + 2 H+ -> 15,16-dihydrobiliverdin + 2 an oxidized ferredoxin [iron-sulfur] cluster in the cytosol. 15,16-dihydrobiliverdin:ferredoxin oxidoreductase, encoded by (Ec_14_001370_1) or (Ec_15_001330_1).
- 15,16-dihydrobiliverdin + 2 a reduced ferredoxin [iron-sulfur] cluster + 2 H+ -> (3Z)-phycoerythrobilin + 2 an oxidized ferredoxin [iron-sulfur] cluster in the cytosol. (3Z)-phycoerythrobilin:ferredoxin oxidoreductase, encoded by Ec_22_000060_1 and Ec_22_000060_2.